AGORA2 Streptococcus agalactiae MRI Z1 216: Vitamin B2 metabolism
Organism: Streptococcus agalactiae MRI Z1 216
13 reactions and 14 genes.

- D-ribulose 5-phosphate(2-) → 3,4-dihydroxy-2-butanone 4-phosphate + Formate + H+ in the cytosol. 3,4-Dihydroxy-2-butanone-4-phosphate synthase (EC 4.1.99.12), encoded by 1154879.3.457_6.peg. MetaNetX MNXR26412.
- 4-(1-D-Ribitylamino)-5-aminouracil + 3,4-dihydroxy-2-butanone 4-phosphate → 6,7-Dimethyl-8-(1-D-ribityl)lumazine + 2 H2O + phosphate in the cytosol. riboflavin synthase (EC 2.5.1.9), encoded by 1154879.3.456_8.peg. MetaNetX MNXR82301.
- 2 6,7-Dimethyl-8-(1-D-ribityl)lumazine → 4-(1-D-Ribitylamino)-5-aminouracil + Riboflavin in the cytosol. riboflavin synthase (EC 2.5.1.9), encoded by 1154879.3.458_10.peg. MetaNetX MNXR84099.
- ATP + Riboflavin → ADP + FMN + H+ in the cytosol. Riboflavin Kinase (EC 2.7.1.26), encoded by 1154879.3.940_19_17.peg. KEGG R00549; MetaNetX MNXR103429.
- ATP + FMN + H+ → FAD + Diphosphate in the cytosol. FMN Adenylyltransferase (EC 2.7.7.2), encoded by 1154879.3.940_19_17.peg. Rhea 17240; KEGG R00161; MetaNetX MNXR95501.
- FMN + H+ + NADH → Reduced FMN + NAD+ in the cytosol. FMN reductase (EC 1.5.1.29), encoded by WP_000673633.1. MetaNetX MNXR69003.
- 2,5-Diamino-6-(ribosylamino)-4-(3H)-pyrimidinone 5-phosphate + H2O + H+ → 5-Amino-6-(5-phosphoribosylamino)uracil + Ammonium in the cytosol. diaminohydroxyphosphoribosylaminopryrimidine deaminase (25drapp) (EC 3.5.4.26), encoded by 1154879.3.459_2_5.peg.
- 5-Amino-6-(5-phosphoribosylamino)uracil + H+ + NADPH → 5-Amino-6-(5-phosphoribitylamino)uracil + NADP+ in the cytosol. 5-amino-6-(5-phosphoribosylamino)uracil reductase (EC 1.1.1.193), encoded by 1154879.3.459_2_5.peg. MetaNetX MNXR745.
- 5-Amino-6-(5-phosphoribitylamino)uracil + H2O → 4-(1-D-Ribitylamino)-5-aminouracil + phosphate in the cytosol. pyrimidine phosphatase (EC 3.1.3.-), no gene assigned. MetaNetX MNXR4352.
- GTP + 3 H2O → 2,5-Diamino-6-hydroxy-4-(5-phosphoribosylamino)-pyrimidine + Formate + 2 H+ + Diphosphate in the cytosol. GTP cyclohydrolase II (EC 3.5.4.25), encoded by 1154879.3.457_6.peg. MetaNetX MNXR2835.
- 2,5-Diamino-6-hydroxy-4-(5-phosphoribosylamino)-pyrimidine + H2O + H+ → 5-Amino-6-(5-phosphoribosylamino)uracil + Ammonium in the cytosol. diaminohydroxyphosphoribosylaminopyrimidine deaminase (EC 3.5.4.26), encoded by SAG0164_RS15410 and SAG0164_RS15410. MetaNetX MNXR82287.
- ATP + GTP → AMP + Guanosine 3-diphosphate 5-triphosphate + H+ in the cytosol. GTP diphosphokinase (EC 2.7.6.5), encoded by SAG0164_RS15985 or (SAG0164_RS16175 or WP_000449642.1 or SAG0164_RS14855 or QOR44_RS09180 or WP_000061344.1). MetaNetX MNXR69192.
- H2O + NMN → phosphate + N-Ribosylnicotinamide in the cytosol. 5-Nucleotidase (dTMP) (EC 3.1.3.35, 3.1.3.5, 3.1.3.89), encoded by SAG0164_RS14875. MetaNetX MNXR15016.